Propanoate metabolism in Prevotella amnii DSM 23384 = JCM 14753
Subsystem of 1122979.3 (emmamglass/bacterialvaginosis_interactions), a genome-scale metabolic model of Prevotella amnii DSM 23384 = JCM 14753. It holds 3 reactions and 3 genes.
The model file names no subsystems; reactions are grouped by the subsystem or pathway that their identifiers have in BiGG, VMH, KEGG or MetaCyc, so a group may be only a fragment of its pathway.
Identifiers like pdn:HMPREF9137_0319 are KEGG genes, often of other species, which seem to stand in for this genome's matching genes.

1. ATP:propanoate phosphotransferase (rxn28091_c), EC 2.7.2.1, 2.7.2.15
   Propionate + ATP <-> ADP + Propionyl phosphate  (cytosol)
   Genes: pdn:HMPREF9137_0319

2. PTAALT-RXN (rxn28107_c), EC 2.3.1.-, 2.3.1.222, 2.3.1.8
   Phosphate + Propionyl-CoA <-> CoA + Propionyl phosphate  (cytosol)
   Genes: pje:CRM71_07170

3. Malonyl-Coa:Pyruvate Carboxytransferase (rxn00258_c), EC 2.1.3.1
   Pyruvate + Malonyl-CoA <-> Acetyl-CoA + Oxaloacetate  (cytosol)
   Genes: ars:ADJ73_02380

Genes: pdn:HMPREF9137_0319, pje:CRM71_07170, ars:ADJ73_02380